AGORA2 Mycobacterium abscessus 5S 0422: Respiration
Organism: Mycobacterium abscessus 5S 0422
26 reactions and 45 genes.
Reactions are grouped by the subsystem they have in other AGORA2 strains.

1. ATP synthase (four protons for one ATP) (ATPS4), EC 3.6.3.14
   ADP [cytoplasm] + 4 H+ [extracellular] + phosphate [cytoplasm] -> ATP [cytoplasm] + H2O [cytoplasm] + 3 H+ [cytoplasm]
   Genes: unknown gene and HK05_RS19055 and unknown gene and HK05_RS19060 and unknown gene and HK05_RS19045 and HK05_RS19050 and unknown genes
   MetaNetX MNXR81785

2. cytochrome-c oxidase (2 protons) (CYO1b), EC 1.9.3.1
   2 Ferrocytochrome C + 2 H+ + 0.5 O2 -> 2 Ferricytochrome c + H2O  (cytoplasm)
   Genes: HK05_RS16835 or HK05_RS21605 or HK05_RS14015 or HK05_RS07685 or HK05_RS16795
   MetaNetX MNXR68605

3. cytochrome-c oxidase (H+/e- = 2) (CYOO3), EC 1.9.3.1
   2 Ferrocytochrome C [cytoplasm] + 6 H+ [cytoplasm] + 0.5 O2 [cytoplasm] -> 2 Ferricytochrome c [cytoplasm] + H2O [cytoplasm] + 4 H+ [extracellular]
   Genes: unknown gene and HK05_RS16795 and (HK05_RS07685 or HK05_RS14015 or HK05_RS21605) and HK05_RS16835
   MetaNetX MNXR80471

4. cytochrome oxidase bd (ubiquinol-8: 2 protons) (CYTBD), EC 1.10.3.14
   2 H+ [cytoplasm] + 0.5 O2 [cytoplasm] + Ubiquinol-8 [cytoplasm] -> H2O [cytoplasm] + 2 H+ [extracellular] + Ubiquinone-8 [cytoplasm]
   Genes: 1001731.3.2413_17.peg or 1001731.3.2414_19.peg
   MetaNetX MNXR55178

5. FMNH2-dependent monooxygenase (FDMO), EC 1.14.14.5
   Reduced FMN + Isethionic acid + O2 -> FMN + glycolaldehyde + H2O + H+ + Sulfite  (cytoplasm)
   Genes: HK05_RS15845
   MetaNetX MNXR82815

6. FMNH2-dependent monooxygenase (methanesulfonate) (FDMO2), EC 1.14.14.34, 1.14.14.5, 1.14.14.
   Reduced FMN + methanesulfonate + O2 -> formaldehyde + FMN + H2O + H+ + Sulfite  (cytoplasm)
   Genes: HK05_RS15845
   MetaNetX MNXR82816

7. FMNH2-dependent monooxygenase (ethanesulfonate) (FDMO3)
   ethanesulfonate + Reduced FMN + O2 -> Acetaldehyde + FMN + H2O + H+ + Sulfite  (cytoplasm)
   Genes: HK05_RS15845
   MetaNetX MNXR82817

8. FMNH2-dependent monooxygenase (butanesulfonate) (FDMO4), EC 1.14.14.5
   butanesulfonate + Reduced FMN + O2 -> Butanal + FMN + H2O + H+ + Sulfite  (cytoplasm)
   Genes: HK05_RS15845
   MetaNetX MNXR82818

9. FMN-dependent monooxygenase (hexanesulfonate) (FDMO5)
   Reduced FMN + hexanesulfonate + O2 -> FMN + H2O + H+ + hexanal + Sulfite  (cytoplasm)
   Genes: HK05_RS15845
   MetaNetX MNXR94327

10. FMNH2-dependent monooxygenase (sulfoacetate) (FDMO6)
   Reduced FMN + O2 + sulfoacetate -> FMN + glyoxylate + H2O + H+ + Sulfite  (cytoplasm)
   Genes: HK05_RS15845
   MetaNetX MNXR82820

11. ferredoxin oxidoreductase (FRDOr), EC 1.18.1.2
   Reduced ferredoxin + NADP+ <-> Oxidized ferredoxin + H+ + NADPH  (cytoplasm)
   Genes: HK05_RS21760 or HK05_RS22555 or HK05_RS03205 or HK05_RS06790
   MetaNetX MNXR2293

12. hydrogenase (ubiquinone-8: 2 protons) (HYD1), EC 1.12.99.6
   Hydrogen [cytoplasm] + 2 H+ [cytoplasm] + Ubiquinone-8 [cytoplasm] -> 2 H+ [extracellular] + Ubiquinol-8 [cytoplasm]
   Genes: HK05_RS13950 and unknown genes
   MetaNetX MNXR69266

13. NADH dehydrogenase (ubiquinone-8 ) (NADH5), EC 1.6.5.3
   H+ + NADH + Ubiquinone-8 -> NAD+ + Ubiquinol-8  (cytoplasm)
   Genes: HK05_RS21285 or HK05_RS21205 or HK05_RS03065
   MetaNetX MNXR83430

14. NADH dehydrogenase (ubiquinone-8 & 3.5 protons) (NADH6), EC 1.6.5.3
   4.5 H+ [cytoplasm] + NADH [cytoplasm] + Ubiquinone-8 [cytoplasm] -> 3.5 H+ [extracellular] + NAD+ [cytoplasm] + Ubiquinol-8 [cytoplasm]
   Genes: HK05_RS16315 or (HK05_RS16215 and HK05_RS16235 and HK05_RS16210 and HK05_RS16265 and HK05_RS16255 and HK05_RS16220 and HK05_RS16230 and HK05_RS16240 and HK05_RS16245 and HK05_RS16250 and HK05_RS16260 and HK05_RS16225 and HK05_RS16205 and HK05_RS16270)
   MetaNetX MNXR83431

15. nitrite Reductase (NADH) (NTRIR2x), EC 1.7.1.15
   5 H+ + 3 NADH + Nitrite -> 2 H2O + 3 NAD+ + Ammonium  (cytoplasm)
   Genes: 1001731.3.3917_52.peg or 1001731.3.3918_49.peg
   MetaNetX MNXR83471

16. Nitrite reductase (NADP) (NTRIR2y), EC 1.7.1.4
   5 H+ + 3 NADPH + Nitrite -> 2 H2O + 3 NADP+ + Ammonium  (cytoplasm)
   Genes: 1001731.3.3917_52.peg or 1001731.3.3918_49.peg
   MetaNetX MNXR83472

17. Cytochrome oxidase, proton pump (Menaquinol) (CYOmq), EC 1.10.3.12
   4 H+ [cytoplasm] + Menaquinol 8 [cytoplasm] + 0.5 O2 [cytoplasm] -> H2O [cytoplasm] + 4 H+ [extracellular] + Menaquinone 8 [cytoplasm]
   Genes: 1001731.3.1811_5.peg or 1001731.3.1812_8.peg or 1001731.3.1820_7.peg or 1001731.3.2400_6.peg or 1001731.3.2536_7.peg or 1001731.3.3692_6.peg or 1001731.3.843_6.peg

18. NADH dehydrogenase (menaquinone-8 & 0 protons) (NADH10), EC 1.6.5.3
   H+ + Menaquinone 8 + NADH -> Menaquinol 8 + NAD+  (cytoplasm)
   Genes: HK05_RS21285 or HK05_RS21205 or HK05_RS03065
   MetaNetX MNXR83428

19. cytochrome oxidase bd (menaquinol-8: 2 protons) (CYTBD2), EC 1.10.3.12
   2 H+ [cytoplasm] + Menaquinol 8 [cytoplasm] + 0.5 O2 [cytoplasm] -> H2O [cytoplasm] + 2 H+ [extracellular] + Menaquinone 8 [cytoplasm]
   Genes: 1001731.3.2413_17.peg or 1001731.3.2414_19.peg
   MetaNetX MNXR68616

20. NADH dehydrogenase (menaquinone-8 & 2 protons) (NADH7), EC 1.6.5.3
   3 H+ [cytoplasm] + Menaquinone 8 [cytoplasm] + NADH [cytoplasm] -> 2 H+ [extracellular] + Menaquinol 8 [cytoplasm] + NAD+ [cytoplasm]
   Genes: HK05_RS16315
   MetaNetX MNXR69516

21. Dimethyl sulfoxide reductase (Menaquinol 8) (DMSOR1), EC 1.8.5.3
   Dimethyl sulfoxide + Menaquinol 8 -> Dimethyl sulfide + H2O + Menaquinone 8  (cytoplasm)
   Genes: unknown gene and HK05_RS16190 and unknown gene
   MetaNetX MNXR26703

22. Trimethylamine N-oxide reductase (menaquinol 8) (TMAOR1), EC 1.6.6.9
   H+ + Menaquinol 8 + Trimethylamine N-oxide -> H2O + Menaquinone 8 + trimethylamine  (cytoplasm)
   Genes: unknown gene and HK05_RS16190 and unknown gene
   MetaNetX MNXR26708

23. Dimethyl sulfoxide reductase (Demethylmenaquinol 8) (DMSOR2), EC 1.8.5.3
   2-Demethylmenaquinol 8 + Dimethyl sulfoxide -> 2-Demethylmenaquinone 8 + Dimethyl sulfide + H2O  (cytoplasm)
   Genes: HK05_RS16190 and unknown genes
   MetaNetX MNXR26772

24. NADH dehydrogenase (demethylmenaquinone-8 & 2.8 protons) (NADH8), EC 1.6.5.3
   2-Demethylmenaquinone 8 [cytoplasm] + 3.8 H+ [cytoplasm] + NADH [cytoplasm] -> 2-Demethylmenaquinol 8 [cytoplasm] + 2.8 H+ [extracellular] + NAD+ [cytoplasm]
   Genes: HK05_RS16315
   MetaNetX MNXR69517

25. Trimethylamine N-oxide reductase (demethylmenaquinol 8) (TMAOR2), EC 1.6.6.9
   2-Demethylmenaquinol 8 + H+ + Trimethylamine N-oxide -> 2-Demethylmenaquinone 8 + H2O + trimethylamine  (cytoplasm)
   Genes: unknown gene and HK05_RS16190 and unknown gene
   MetaNetX MNXR26771

26. NADH dehydrogenase (demethylmenaquinone-8 & 0 protons) (NADH9), EC 1.6.5.3
   2-Demethylmenaquinone 8 + H+ + NADH -> 2-Demethylmenaquinol 8 + NAD+  (cytoplasm)
   Genes: HK05_RS21285 or HK05_RS03065 or HK05_RS21205
   MetaNetX MNXR26765